Microbial metabolism in diverse environments - Camellia sinensis (tea plant) (part 1 of 2)
KEGG pathway csin01120
Organism: Camellia sinensis (tea plant) (Eukaryotes > Plants > Eudicots > Tea family)
Projected from a reference pathway through KEGG orthologs, so not all of it need apply to this organism.
Class: Pathway map

## Reductive pentose phosphate cycle (Calvin cycle) (module M00165, complete in this genome)
Step 1: CO2 + D-Ribulose 1,5-bisphosphate <=> 3-Phospho-D-glycerate. D-Ribulose 1,5-bisphosphate + CO2 + H2O <=> 2 3-Phospho-D-glycerate (R00024, EC 4.1.1.39). Catalysed by ribulose-bisphosphate carboxylase large chain: rbcL (14412431); ribulose-bisphosphate carboxylase small chain: 114266904, 114268699, 114317534, 114319844, 114320039.
Step 2: 3-Phospho-D-glycerate <=> 3-Phospho-D-glyceroyl phosphate. ATP + 3-Phospho-D-glycerate <=> ADP + 3-Phospho-D-glyceroyl phosphate (R01512, EC 2.7.2.3). Catalysed by phosphoglycerate kinase: 114257071, 114257383, 114266044, 114266047.
Step 3: 3-Phospho-D-glyceroyl phosphate <=> D-Glyceraldehyde 3-phosphate. D-Glyceraldehyde 3-phosphate + Orthophosphate + NAD+ <=> 3-Phospho-D-glyceroyl phosphate + NADH + H+ (R01061, EC 1.2.1.12). Catalysed by glyceraldehyde 3-phosphate dehydrogenase (phosphorylating): 114256666, 114259343, 114259344, 114260707, 114265293, 114265303, 114266054, 114271068, 114276397, 114276814, 114280209, 114281356, 114282224, 114293189, 114299573, 114304042, 114311438. Alternatively: D-Glyceraldehyde 3-phosphate + Orthophosphate + NADP+ <=> 3-Phospho-D-glyceroyl phosphate + NADPH + H+ (R01063, EC 1.2.1.13). Catalysed by glyceraldehyde-3-phosphate dehydrogenase (NADP+) (phosphorylating): 114278733, GAPB (114286729).
Step 4: D-Glyceraldehyde 3-phosphate <=> Glycerone phosphate (R01015, EC 5.3.1.1). Catalysed by triosephosphate isomerase (TIM): 114264695, 114275541, 114289489, 114290849, 114299220, 114303825, TPI (114318874), 114321894.
Step 5: D-Glyceraldehyde 3-phosphate + Glycerone phosphate <=> D-Fructose 1,6-bisphosphate. D-Fructose 1,6-bisphosphate <=> Glycerone phosphate + D-Glyceraldehyde 3-phosphate (R01068, EC 4.1.2.13). Catalysed by fructose-bisphosphate aldolase, class I: 114258379, 114292883, 114294219, 114304236, PDE345 (114313020), 114315679, 114317234, 114321088.
Step 6: D-Fructose 1,6-bisphosphate <=> D-Fructose 6-phosphate. D-Fructose 1,6-bisphosphate + H2O <=> D-Fructose 6-phosphate + Orthophosphate (R00762, EC 3.1.3.11). Catalysed by fructose-1,6-bisphosphatase I: 114258542, 114278258, 114291148, 114320546, HCEF1 (114320547).
Step 7: D-Fructose 6-phosphate + D-Glyceraldehyde 3-phosphate <=> D-Erythrose 4-phosphate + D-Xylulose 5-phosphate (R01067, EC 2.2.1.1). Catalysed by transketolase: 114256926, 114266323, 114307400.
Step 8: D-Erythrose 4-phosphate + Glycerone phosphate <=> Sedoheptulose 1,7-bisphosphate. Sedoheptulose 1,7-bisphosphate <=> Glycerone phosphate + D-Erythrose 4-phosphate (R01829, EC 4.1.2.13). Catalysed by fructose-bisphosphate aldolase, class I: 114258379, 114292883, 114294219, 114304236, PDE345, 114315679, 114317234, 114321088.
Step 9: From the product of step 7: D-Erythrose 4-phosphate + D-Fructose 6-phosphate <=> Sedoheptulose 7-phosphate + D-Glyceraldehyde 3-phosphate. Sedoheptulose 7-phosphate + D-Glyceraldehyde 3-phosphate <=> D-Erythrose 4-phosphate + D-Fructose 6-phosphate (R08575, EC 2.2.1.2). Catalysed by transaldolase: 114257854, 114261519, 114278898, 114289396.
Step 10: From the product of step 8: Sedoheptulose 1,7-bisphosphate <=> Sedoheptulose 7-phosphate. Sedoheptulose 1,7-bisphosphate + H2O <=> Sedoheptulose 7-phosphate + Orthophosphate (R01845, EC 3.1.3.37). Catalysed by sedoheptulose-bisphosphatase: 114274914, 114283726, 114290896.
Step 11: Sedoheptulose 7-phosphate + D-Glyceraldehyde 3-phosphate <=> D-Ribose 5-phosphate + D-Xylulose 5-phosphate (R01641, EC 2.2.1.1). Catalysed by transketolase: 114256926, 114266323, 114307400.
Step 12: D-Ribose 5-phosphate <=> D-Ribulose 5-phosphate (R01056, EC 5.3.1.6). Catalysed by ribose 5-phosphate isomerase A: 114265851, 114265925, 114292525, EMB3119 (114300300), 114309833, 114317119, 114319763.
Step 13: From the product of step 11: D-Xylulose 5-phosphate <=> D-Ribulose 5-phosphate. D-Ribulose 5-phosphate <=> D-Xylulose 5-phosphate (R01529, EC 5.1.3.1). Catalysed by ribulose-phosphate 3-epimerase: 114255882, 114269919, 114275736, RPE (114315120).
Step 14: D-Ribulose 5-phosphate <=> D-Ribulose 1,5-bisphosphate. ATP + D-Ribulose 5-phosphate <=> ADP + D-Ribulose 1,5-bisphosphate (R01523, EC 2.7.1.19). Catalysed by phosphoribulokinase: 114262312, PRK (114304515).

## Pentose phosphate pathway (Pentose phosphate cycle) (module M00004, complete in this genome)
Step 1: beta-D-Glucose 6-phosphate <=> D-Glucono-1,5-lactone 6-phosphate. beta-D-Glucose 6-phosphate + NADP+ <=> D-Glucono-1,5-lactone 6-phosphate + NADPH + H+ (R02736, EC 1.1.1.363, 1.1.1.49). Catalysed by glucose-6-phosphate 1-dehydrogenase: 114260712, 114267233, 114273302, 114278876, 114313330, 114313607, 114313613, 114321238. Alternatively: beta-D-Glucose 6-phosphate + NAD+ <=> D-Glucono-1,5-lactone 6-phosphate + NADH + H+ (R10907, EC 1.1.1.363). Catalysed by glucose-6-phosphate 1-dehydrogenase: 114260712, 114267233, 114273302, 114278876, 114313330, 114313607, 114313613, 114321238.
Step 2: D-Glucono-1,5-lactone 6-phosphate <=> 6-Phospho-D-gluconate. D-Glucono-1,5-lactone 6-phosphate + H2O <=> 6-Phospho-D-gluconate (R02035, EC 3.1.1.31). Catalysed by 6-phosphogluconolactonase: 114259199, 114317615.
Step 3: 6-Phospho-D-gluconate <=> D-Ribulose 5-phosphate. 6-Phospho-D-gluconate + NADP+ <=> D-Ribulose 5-phosphate + CO2 + NADPH + H+ (R01528, EC 1.1.1.44). Catalysed by 6-phosphogluconate dehydrogenase: 114271795, 114272315, 114272318, 114272332, 114309709. Alternatively: 6-Phospho-D-gluconate + NAD+ <=> D-Ribulose 5-phosphate + CO2 + NADH + H+ (R10221, EC 1.1.1.343). Catalysed by 6-phosphogluconate dehydrogenase: 114271795, 114272315, 114272318, 114272332, 114309709.
Step 4: D-Ribulose 5-phosphate <=> D-Xylulose 5-phosphate. Reaction R01529 (114255882, 114269919, 114275736, RPE), as in step 13 of module M00165.
Step 5: From the product of step 3: D-Ribulose 5-phosphate <=> D-Ribose 5-phosphate. Reaction R01056 (114265851, 114265925, 114292525, EMB3119, 114309833, 114317119, 114319763), as in step 12 of module M00165.
Step 6: D-Ribose 5-phosphate + D-Xylulose 5-phosphate <=> Sedoheptulose 7-phosphate + D-Glyceraldehyde 3-phosphate. Reaction R01641 (114256926, 114266323, 114307400), as in step 11 of module M00165.
Step 7: Sedoheptulose 7-phosphate + D-Glyceraldehyde 3-phosphate <=> D-Erythrose 4-phosphate + D-Fructose 6-phosphate. Reaction R08575 (114257854, 114261519, 114278898, 114289396), as in step 9 of module M00165.
Step 8: D-Erythrose 4-phosphate + D-Xylulose 5-phosphate <=> D-Fructose 6-phosphate + D-Glyceraldehyde 3-phosphate. Reaction R01067 (114256926, 114266323, 114307400), as in step 7 of module M00165.
Step 9: D-Fructose 6-phosphate <=> alpha-D-Glucose 6-phosphate. alpha-D-Glucose 6-phosphate <=> D-Fructose 6-phosphate (R13199, EC 5.3.1.9). Catalysed by glucose-6-phosphate isomerase: 114280217, 114299759, 114305649.
Step 10: alpha-D-Glucose 6-phosphate <=> beta-D-Glucose 6-phosphate (R02739, EC 5.1.3.15, 5.3.1.9). Catalysed by glucose-6-phosphate 1-epimerase: 114260758, 114272348, 114273418, 114275201, 114289609, 114312748, 114319901, 114321287; glucose-6-phosphate isomerase: 114280217, 114299759, 114305649.

## C4-dicarboxylic acid cycle, NAD - malic enzyme type (module M00171, complete in this genome)
Step 1: Phosphoenolpyruvate <=> Oxaloacetate. Orthophosphate + Oxaloacetate <=> H2O + Phosphoenolpyruvate + CO2 (R00345, EC 4.1.1.31). Catalysed by phosphoenolpyruvate carboxylase: 114257092, 114260553, 114262823, 114268510, 114292998, 114302707.
Step 2: Oxaloacetate <=> L-Aspartate. L-Aspartate + 2-Oxoglutarate <=> Oxaloacetate + L-Glutamate (R00355, EC 2.6.1.1). Catalysed by aspartate aminotransferase, cytoplasmic: ASP3 (114321793); aspartate aminotransferase, mitochondrial: ASP1 (114259858), 114272362.
Step 3: L-Aspartate <=> Oxaloacetate. Reaction R00355 (ASP3, ASP1, 114272362), as in step 2 of module M00171.
Step 4: Oxaloacetate <=> (S)-Malate. (S)-Malate + NAD+ <=> Oxaloacetate + NADH + H+ (R00342, EC 1.1.1.37). Catalysed by malate dehydrogenase: 114264061, 114274248, 114279597, 114279625, 114297464, 114318188; malate dehydrogenase: MMDH1 (114279255), 114289779, 114291262, 114294559, 114298316, 114319347, 114319369, 114323322.
Step 5: (S)-Malate <=> Pyruvate. (S)-Malate + NAD+ <=> Pyruvate + CO2 + NADH + H+ (R00214, EC 1.1.1.39). Catalysed by malate dehydrogenase (decarboxylating): 114262846, 114272458, 114285273, 114299972, 114311305, NAD-ME2 (114319956).
Step 6: Pyruvate <=> L-Alanine. L-Alanine + 2-Oxoglutarate <=> Pyruvate + L-Glutamate (R00258, EC 2.6.1.2). Catalysed by alanine transaminase: ALAAT2 (114320707); glutamate--glyoxylate aminotransferase: 114301050, AOAT2 (114311865).
Step 7: L-Alanine <=> Pyruvate. Reaction R00258 (ALAAT2, 114301050, AOAT2), as in step 6 of module M00171.
Step 8: Pyruvate <=> Phosphoenolpyruvate. ATP + Pyruvate + Orthophosphate <=> AMP + Phosphoenolpyruvate + Diphosphate (R00206, EC 2.7.9.1). Catalysed by pyruvate, orthophosphate dikinase: 114268500, 114292731.

## C4-dicarboxylic acid cycle, NADP - malic enzyme type (module M00172, complete in this genome)
Step 1: Phosphoenolpyruvate <=> Oxaloacetate. Reaction R00345 (114257092, 114260553, 114262823, 114268510, 114292998, 114302707), as in step 1 of module M00171.
Step 2: Oxaloacetate <=> (S)-Malate. (S)-Malate + NADP+ <=> Oxaloacetate + NADPH + H+ (R00343, EC 1.1.1.82). Catalysed by malate dehydrogenase (NADP+): 114321212, 114322741.
Step 3: (S)-Malate <=> Pyruvate + CO2. (S)-Malate + NADP+ <=> Pyruvate + CO2 + NADPH + H+ (R00216, EC 1.1.1.40). Catalysed by malate dehydrogenase (oxaloacetate-decarboxylating)(NADP+): 114258903, 114261363, 114275360, 114285452, 114295493, 114296210, 114297608, 114319188.
Step 4: Pyruvate <=> Phosphoenolpyruvate. Reaction R00206 (114268500, 114292731), as in step 8 of module M00171.

## Assimilatory nitrate reduction, nitrate => ammonia (module M00531, complete in this genome)
Step 1: Nitrate <=> Nitrite. Nitrite + NAD+ + H2O <=> Nitrate + NADH + H+ (R00794, EC 1.7.1.1, 1.7.1.2). Catalysed by nitrate reductase (NAD(P)H): 114286364. Alternatively: Nitrite + NADP+ + H2O <=> Nitrate + NADPH + H+ (R00796, EC 1.7.1.2, 1.7.1.3). Catalysed by nitrate reductase (NAD(P)H): 114286364.
Step 2: Nitrite <=> Ammonia. Ammonia + 2 H2O + 6 Oxidized ferredoxin <=> Nitrite + 6 Reduced ferredoxin + 6 H+ (R00790, EC 1.7.7.1). Catalysed by ferredoxin-nitrite reductase: NIR1 (114277041).

## Further reactions
- Acetyl-CoA <=> Malonyl-CoA. ATP + Acetyl-CoA + HCO3- <=> ADP + Orthophosphate + Malonyl-CoA (R00742, EC 6.4.1.2). Catalysed by acetyl-CoA carboxylase, biotin carboxylase subunit: CAC2 (114272453); acetyl-CoA carboxylase carboxyl transferase subunit alpha: 114267698, CAC3 (114270152), 114296729; acetyl-CoA carboxylase carboxyl transferase subunit beta: accD (14412432); acetyl-CoA carboxylase biotin carboxyl carrier protein: CAC1 (114258619), 114271387, 114310482; acetyl-CoA carboxylase / biotin carboxylase 1: 114306527, 114306683.
- 3-Hydroxypropionyl-CoA <=> Propenoyl-CoA. 3-Hydroxypropionyl-CoA <=> Propenoyl-CoA + H2O (R03045, EC 4.2.1.17). Catalysed by enoyl-CoA hydratase: 114260254, ECHIA (114264469).
- Succinate <=> Fumarate. Quinone + Succinate <=> Hydroquinone + Fumarate (R02164, EC 1.3.5.1). Catalysed by succinate dehydrogenase (ubiquinone) flavoprotein subunit: 114274958, 114315156; succinate dehydrogenase (ubiquinone) iron-sulfur subunit: 114274279, 114320040; succinate dehydrogenase (ubiquinone) cytochrome b560 subunit: sdh3 (40867564).
- Fumarate <=> (S)-Malate. (S)-Malate <=> Fumarate + H2O (R01082, EC 4.2.1.2). Catalysed by fumarate hydratase, class II: 114269090, 114286572.
- Succinate semialdehyde <=> 4-Hydroxybutanoic acid. 4-Hydroxybutanoic acid + NADP+ <=> Succinate semialdehyde + H+ + NADPH (R09281, EC 1.1.1.-). Catalysed by glyoxylate/succinic semialdehyde reductase: 114296737, 114301920, GLYR2 (114317086), GLYR1 (114318799).
- Crotonoyl-CoA <=> (S)-3-Hydroxybutanoyl-CoA. (S)-3-Hydroxybutanoyl-CoA <=> Crotonoyl-CoA + H2O (R03026, EC 4.2.1.17). Catalysed by enoyl-CoA hydratase: 114260254, ECHIA.
- Acetoacetyl-CoA <=> Acetyl-CoA. 2 Acetyl-CoA <=> CoA + Acetoacetyl-CoA (R00238, EC 2.3.1.9). Catalysed by acetyl-CoA C-acetyltransferase: 114287927, 114288641, 114313068, 114318929.
- 2-Oxoglutarate <=> Isocitrate. Isocitrate + NADP+ <=> 2-Oxoglutarate + CO2 + NADPH + H+ (R00267, EC 1.1.1.42). Catalysed by isocitrate dehydrogenase: CICDH (114294895), 114316295, 114318511.
- Isocitrate <=> cis-Aconitate. Isocitrate <=> cis-Aconitate + H2O (R01900, EC 4.2.1.3). Catalysed by aconitate hydratase: 114260938, 114263909.
- cis-Aconitate <=> Citrate. Citrate <=> cis-Aconitate + H2O (R01325, EC 4.2.1.3). Catalysed by aconitate hydratase: 114260938, 114263909.
- Citrate <=> Acetyl-CoA. ATP + Citrate + CoA <=> ADP + Orthophosphate + Acetyl-CoA + Oxaloacetate (R00352, EC 2.3.3.8). Catalysed by ATP citrate (pro-S)-lyase: 114261649, 114264465, 114270651, 114281561, 114310671, 114313640.
- Oxaloacetate + Acetyl-CoA <=> Citrate. Citrate + CoA <=> Acetyl-CoA + H2O + Oxaloacetate (R00351, EC 2.3.3.1). Catalysed by citrate synthase: 114255790, 114272994, 114294490, 114304692, ATCS (114310501).
- Isocitrate <=> Oxalosuccinate. Isocitrate + NADP+ <=> Oxalosuccinate + NADPH + H+ (R01899, EC 1.1.1.42). Catalysed by isocitrate dehydrogenase: CICDH, 114316295, 114318511.
- Oxalosuccinate <=> 2-Oxoglutarate. Oxalosuccinate <=> 2-Oxoglutarate + CO2 (R00268, EC 1.1.1.42). Catalysed by isocitrate dehydrogenase: CICDH, 114316295, 114318511.
- 2-Oxoglutarate <=> L-Glutamate. L-Glutamate + NADP+ + H2O <=> 2-Oxoglutarate + Ammonia + NADPH + H+ (R00248, EC 1.4.1.3, 1.4.1.4). Catalysed by glutamate dehydrogenase (NAD(P)+): 114292754, 114292756, 114302347, GDH1 (114308783), 114314260, 114319915; glutamate dehydrogenase (NADP+): 114283566.
- 2-Oxoadipate <=> (R)-2-Hydroxyglutarate. 2-Oxoadipate + Oxygen <=> (R)-2-Hydroxyglutarate + CO2 (R13011, EC 1.13.11.93). Catalysed by 2-oxoadipate dioxygenase/decarboxylase: 114322879.
- Glycine <=> L-Serine. 5,10-Methylenetetrahydrofolate + Glycine + H2O <=> Tetrahydrofolate + L-Serine (R00945, EC 2.1.2.1). Catalysed by glycine hydroxymethyltransferase: 114257873, 114268139, 114271572, 114273434, 114274060, 114274647, 114277169, 114277173, 114278493, 114282526, 114296457, 114310760, 114317956, 114323689.
- L-Serine <=> Hydroxypyruvate. L-Serine + Glyoxylate <=> Hydroxypyruvate + Glycine (R00588, EC 2.6.1.45). Catalysed by alanine-glyoxylate transaminase / serine-glyoxylate transaminase / serine-pyruvate transaminase: 114263857, 114276960.
- Hydroxypyruvate <=> D-Glycerate. D-Glycerate + NAD+ <=> Hydroxypyruvate + NADH + H+ (R01388, EC 1.1.1.29, 1.1.1.81). Catalysed by glycerate dehydrogenase: HPR (114260301); glyoxylate/hydroxypyruvate reductase: 114270004, 114270005, 114270024, 114314980, 114314981, 114314982.
- 2-Phospho-D-glycerate <=> Phosphoenolpyruvate. 2-Phospho-D-glycerate <=> Phosphoenolpyruvate + H2O (R00658, EC 4.2.1.11). Catalysed by enolase 1/2/3: LOS2 (114262607), 114265667, 114274937, 114281324, 114281848, ENO1 (114296007), ENOC (114297323), 114297918.
- 5-Carboxy-2-pentenoyl-CoA <=> (3S)-3-Hydroxyadipyl-CoA. 5-Carboxy-2-pentenoyl-CoA + H2O <=> (3S)-3-Hydroxyadipyl-CoA (R06942, EC 4.2.1.17). Catalysed by enoyl-CoA hydratase: 114260254, ECHIA.
- (3S)-3-Hydroxyadipyl-CoA <=> 3-Oxoadipyl-CoA. (3S)-3-Hydroxyadipyl-CoA + NAD+ <=> 3-Oxoadipyl-CoA + NADH + H+ (R06941, EC 1.1.1.157). Catalysed by 3-hydroxybutyryl-CoA dehydrogenase: 114279189.
- Acetate <=> Acetyl-CoA. ATP + Acetate + CoA <=> AMP + Diphosphate + Acetyl-CoA (R00235, EC 6.2.1.1). Catalysed by acetyl-CoA synthetase: 114280129, ACS (114318853); acetate/butyrate---CoA ligase: 114269396, 114292547.
- Formate + Tetrahydrofolate <=> 10-Formyltetrahydrofolate. Tetrahydrofolate + Formate + ATP <=> ADP + Orthophosphate + 10-Formyltetrahydrofolate (R00943, EC 6.3.4.3). Catalysed by formate--tetrahydrofolate ligase: THFS (114282934).
- 5,10-Methylenetetrahydrofolate <=> 5-Methyltetrahydrofolate. 5-Methyltetrahydrofolate + NAD+ <=> 5,10-Methylenetetrahydrofolate + NADH + H+ (R07168, EC 1.5.1.54). Catalysed by methylenetetrahydrofolate reductase (NADH): 114286270, 114311310.
- (2R)-3-Sulfolactate <=> 3-Sulfopyruvate. (2R)-3-Sulfolactate + NAD+ <=> 3-Sulfopyruvate + NADH + H+ (R07136, EC 1.1.1.37). Catalysed by malate dehydrogenase: 114264061, 114274248, 114279597, 114279625, 114297464, 114318188; malate dehydrogenase: MMDH1, 114289779, 114291262, 114294559, 114298316, 114319347, 114319369, 114323322.
- L-Aspartate <=> 4-Phospho-L-aspartate. ATP + L-Aspartate <=> ADP + 4-Phospho-L-aspartate (R00480, EC 2.7.2.4). Catalysed by aspartate kinase: 114279017, 114289145, 114298394, 114312242, 114318462; bifunctional aspartokinase / homoserine dehydrogenase 1: 114276858, 114285423, 114308284.
- 4-Phospho-L-aspartate <=> L-Aspartate 4-semialdehyde. L-Aspartate 4-semialdehyde + Orthophosphate + NADP+ <=> 4-Phospho-L-aspartate + NADPH + H+ (R02291, EC 1.2.1.11). Catalysed by aspartate-semialdehyde dehydrogenase: 114295897.
- 3-Oxopropanoate <=> Acetyl-CoA. 3-Oxopropanoate + CoA + NAD+ <=> Acetyl-CoA + CO2 + NADH + H+ (R00705, EC 1.2.1.18, 1.2.1.27). Catalysed by malonate-semialdehyde dehydrogenase (acetylating) / methylmalonate-semialdehyde dehydrogenase: 114260587, 114260589, 114261331, ALDH6B2 (114261333), 114280138.
- 3-Oxopropanoate <=> Acetyl-CoA. 3-Oxopropanoate + CoA + NADP+ <=> Acetyl-CoA + CO2 + NADPH + H+ (R00706, EC 1.2.1.18). Catalysed by malonate-semialdehyde dehydrogenase (acetylating) / methylmalonate-semialdehyde dehydrogenase: 114260587, 114260589, 114261331, ALDH6B2, 114280138.
- D-Fructose 6-phosphate <=> D-Fructose 1,6-bisphosphate. ATP + D-Fructose 6-phosphate <=> ADP + D-Fructose 1,6-bisphosphate (R00756, EC 2.7.1.11). Catalysed by 6-phosphofructokinase 1: PFK4 (114258200), 114268471, 114272786, PFK2 (114273428), 114274222, 114297207, 114297884, 114313346, 114320971.
- Oxaloacetate <=> Phosphoenolpyruvate. ATP + Oxaloacetate <=> ADP + Phosphoenolpyruvate + CO2 (R00341, EC 4.1.1.49). Catalysed by phosphoenolpyruvate carboxykinase (ATP): 114277188, 114323464.
- Sulfate <=> Adenylyl sulfate. ATP + Sulfate <=> Diphosphate + Adenylyl sulfate (R00529, EC 2.7.7.4). Catalysed by 3'-phosphoadenosine 5'-phosphosulfate synthase: 114302296, 114306255, 114316471.
- Adenylyl sulfate <=> 3'-Phosphoadenylyl sulfate. ATP + Adenylyl sulfate <=> ADP + 3'-Phosphoadenylyl sulfate (R00509, EC 2.7.1.25). Catalysed by adenylylsulfate kinase: 114306667, 114312211; 3'-phosphoadenosine 5'-phosphosulfate synthase: 114302296, 114306255, 114316471.
- Sulfite <=> Hydrogen sulfide. Hydrogen sulfide + 6 Oxidized ferredoxin + 3 H2O <=> Sulfite + 6 Reduced ferredoxin + 6 H+ (R00859, EC 1.8.7.1). Catalysed by sulfite reductase (ferredoxin): 114284965, 114312259.
- Acetaldehyde <=> Acetate. Acetaldehyde + NAD+ + H2O <=> Acetate + NADH + H+ (R00710, EC 1.2.1.3). Catalysed by aldehyde dehydrogenase (NAD+): 114262334, ALDH22A1 (114264460), ALDH3F1 (114264818), 114265516, 114267533, 114280942, 114288457, 114290431, 114298736, 114318501; aldehyde dehydrogenase family 7 member A1: ALDH7B4 (114307188).
- Glycolate <=> Glyoxylate. Glycolate + NADP+ <=> Glyoxylate + NADPH + H+ (R00465, EC 1.1.1.79). Catalysed by glyoxylate/hydroxypyruvate reductase: 114270004, 114270005, 114270024, 114314980, 114314981, 114314982; glyoxylate/succinic semialdehyde reductase: 114296737, 114301920, GLYR2, GLYR1.
- Glycolate <=> Glyoxylate. Glycolate + Oxygen <=> Glyoxylate + Hydrogen peroxide (R00475, EC 1.1.3.15). Catalysed by (S)-2-hydroxy-acid oxidase: 114260822, 114275286, 114275304, 114292413, 114297529, 114297557, 114303062, 114306685, 114306994, 114319991, 114320058.
- Glycolate <=> Glyoxylate. Glycolate + NAD+ <=> Glyoxylate + NADH + H+ (R00717, EC 1.1.1.29). Catalysed by glycerate dehydrogenase: HPR.
- 3-Hydroxypropanoate <=> 3-Oxopropanoate. 3-Hydroxypropanoate + NAD+ <=> 3-Oxopropanoate + NADH + H+ (R01608, EC 1.1.1.59). Catalysed by 3-hydroxyisobutyrate/3-hydroxypropionate dehydrogenase: 114291054.
- Succinate <=> Succinyl-CoA. ITP + Succinate + CoA <=> IDP + Orthophosphate + Succinyl-CoA (R00727, EC 6.2.1.4). Catalysed by succinyl-CoA synthetase alpha subunit: 114268312; succinyl-CoA synthetase beta subunit: 114256362, 114294799.
- Fumarate + Acetoacetate <=> 4-Fumarylacetoacetate. Acetoacetate + Fumarate <=> 4-Fumarylacetoacetate + H2O (R01364, EC 3.7.1.2). Catalysed by fumarylacetoacetase: 114277939.
- (S)-Malate <=> Glyoxylate. (S)-Malate + CoA <=> Acetyl-CoA + H2O + Glyoxylate (R00472, EC 2.3.3.9). Catalysed by malate synthase: MLS (114316045).
- Pyruvate <=> Phosphoenolpyruvate. ATP + Pyruvate <=> ADP + Phosphoenolpyruvate (R00200, EC 2.7.1.40). Catalysed by pyruvate kinase: PKP-BETA1 (114259766), 114262548, 114267694, 114279530, 114283441, 114288298, 114291088, 114306294, PKP3 (114308509), 114314458, 114323337.
- Pyruvate <=> Acetyl-CoA. Pyruvate + CoA + NAD+ <=> Acetyl-CoA + CO2 + NADH + H+ (R00209, EC 1.2.1.104). Catalysed by pyruvate dehydrogenase E1 component subunit alpha: 114267165, 114280504, 114283582; pyruvate dehydrogenase E1 component subunit beta: 114266618, 114288195, 114291723, 114296146, 114314334, 114317106; dihydrolipoyl dehydrogenase: 114258636, 114277661, 114291759; pyruvate dehydrogenase E2 component (dihydrolipoyllysine-residue acetyltransferase): 114270115, 114275545, LTA2 (114286033), LTA3 (114291067).
- (S)-3-Hydroxybutanoyl-CoA <=> Acetoacetyl-CoA. (S)-3-Hydroxybutanoyl-CoA + NADP+ <=> Acetoacetyl-CoA + NADPH + H+ (R01976, EC 1.1.1.157). Catalysed by 3-hydroxybutyryl-CoA dehydrogenase: 114279189.
- L-Glutamate <=> L-Glutamine. 2 L-Glutamate + 2 Oxidized ferredoxin <=> L-Glutamine + 2-Oxoglutarate + 2 Reduced ferredoxin + 2 H+ (R00021, EC 1.4.7.1). Catalysed by glutamate synthase (ferredoxin): 114293314.
- L-Glutamate <=> L-Glutamine. 2 L-Glutamate + NAD+ <=> L-Glutamine + 2-Oxoglutarate + NADH + H+ (R00093, EC 1.4.1.14). Catalysed by glutamate synthase (NADH): 114285508, 114310758.
- L-Glutamate <=> 2-Oxoglutarate. L-Glutamate + NAD+ + H2O <=> 2-Oxoglutarate + Ammonia + NADH + H+ (R00243, EC 1.4.1.3). Catalysed by glutamate dehydrogenase (NAD(P)+): 114292754, 114292756, 114302347, GDH1, 114314260, 114319915.
- 2-Oxoglutarate <=> Succinyl-CoA. 2-Oxoglutarate + CoA + NAD+ <=> Succinyl-CoA + CO2 + NADH + H+ (R08549, EC 1.2.1.105). Catalysed by 2-oxoglutarate dehydrogenase E1 component: 114323437; dihydrolipoyl dehydrogenase: 114258636, 114277661, 114291759; 2-oxoglutarate dehydrogenase E2 component (dihydrolipoamide succinyltransferase): 114261644, 114278062, 114294075, 114308596.
- L-Glutamate <=> 4-Aminobutanoate. L-Glutamate <=> 4-Aminobutanoate + CO2 (R00261, EC 4.1.1.15). Catalysed by glutamate decarboxylase: 114264323, 114264324, 114272853.
- 4-Aminobutanoate <=> Succinate semialdehyde. 4-Aminobutanoate + Pyruvate <=> Succinate semialdehyde + L-Alanine (R10178, EC 2.6.1.96). Catalysed by 4-aminobutyrate---pyruvate transaminase: POP2 (114281740).
- L-Glutamate <=> L-Glutamyl-tRNA(Glu). tRNA(Glu) + L-Glutamate + ATP <=> L-Glutamyl-tRNA(Glu) + Diphosphate + AMP (R05578, EC 6.1.1.17). Catalysed by glutamyl-tRNA synthetase: 114283104, 114283425.
- L-Glutamyl-tRNA(Glu) <=> (S)-4-Amino-5-oxopentanoate. L-Glutamyl-tRNA(Glu) + NADPH + H+ <=> (S)-4-Amino-5-oxopentanoate + tRNA(Glu) + NADP+ (R04109, EC 1.2.1.70). Catalysed by glutamyl-tRNA reductase: 114285179, 114323330.
- (S)-4-Amino-5-oxopentanoate <=> 5-Aminolevulinate. 5-Aminolevulinate <=> (S)-4-Amino-5-oxopentanoate (R02272, EC 5.4.3.8). Catalysed by glutamate-1-semialdehyde 2,1-aminomutase: 114293435.
- 5-Aminolevulinate <=> Porphobilinogen. 2 5-Aminolevulinate <=> Porphobilinogen + 2 H2O (R00036, EC 4.2.1.24). Catalysed by porphobilinogen synthase: 114306410.
- Porphobilinogen <=> Hydroxymethylbilane. 4 Porphobilinogen + H2O <=> Hydroxymethylbilane + 4 Ammonia (R00084, EC 2.5.1.61). Catalysed by hydroxymethylbilane synthase: HEMC (114313177).
- Hydroxymethylbilane <=> Uroporphyrinogen III. Hydroxymethylbilane <=> Uroporphyrinogen III + H2O (R03165, EC 4.2.1.75). Catalysed by uroporphyrinogen-III synthase: HEMD (114271119).
- Uroporphyrinogen III <=> Precorrin 2. 2 S-Adenosyl-L-methionine + Uroporphyrinogen III <=> 2 S-Adenosyl-L-homocysteine + Precorrin 2 (R03194, EC 2.1.1.107). Catalysed by uroporphyrin-III C-methyltransferase: UPM1 (114305336), 114315437.
- Isocitrate <=> Glyoxylate. Isocitrate <=> Succinate + Glyoxylate (R00479, EC 4.1.3.1). Catalysed by isocitrate/methylisocitrate lyase: ICL (114266645).
